Arnold2014_WT_cold_Loopless_100140 (HAHerrmann/FluxSamplingCol0Fum2): lysine synthesis
Organism: Arabidopsis thaliana
7 reactions and 11 genes.

1. Asp-SeA dehydrogenase, EC 1.2.1.11
   Aspartyl-4-phosphate + H+, proton + Nicotinamide adenine dinucleotide phosphate - reduced => Aspartate 4-semialdehyde + Nicotinamide adenine dinucleotide phosphate + Orthophosphate  (chloroplast)
   Genes: 2*(AT1G14810) Closed in the default model.

2. DHD synthase, EC 4.2.1.52
   Aspartate 4-semialdehyde + Pyruvate => 2 H2O, water + H+, proton + 2,3-Dihydrodipicolinate  (chloroplast)
   Genes: DHDPS2 [AT2G45440] or DHDPS1 [AT3G60880] Closed in the default model.

3. DHD reductase, EC 1.3.1.26, 1.17.1.8
   2,3-Dihydrodipicolinate + Nicotinamide adenine dinucleotide - reduced + H+, proton => Nicotinamide adenine dinucleotide + 2,3,4,5-Tetrahydrodipicolinate  (chloroplast)
   Genes: CRR1 [AT5G52100] or AT3G59890 or AT2G44040 Closed in the default model.

4. DAP aminotransferase, EC 2.6.1.83
   Glutamate + H+, proton + 2,3,4,5-Tetrahydrodipicolinate + H2O, water => Diaminopimelate + alpha-Ketoglutarate, 2-Oxoglutarate  (chloroplast)
   Genes: 2*(AGD2 [AT4G33680]) Closed in the default model.

5. DAP epimerase, EC 5.1.1.7
   Diaminopimelate => meso-Diaminopimelate  (chloroplast)
   Genes: AT3G53580 Closed in the default model.

6. DAP decarboxylase, EC 4.1.1.20
   meso-Diaminopimelate + H+, proton => CO2, carbon dioxide + Lysine  (chloroplast)
   Genes: AT3G14390 or AT5G11880 Closed in the default model.

7. DHD reductase, EC 1.3.1.26, 1.17.1.8
   2,3-Dihydrodipicolinate + Nicotinamide adenine dinucleotide phosphate - reduced + H+, proton => Nicotinamide adenine dinucleotide phosphate + 2,3,4,5-Tetrahydrodipicolinate  (chloroplast)
   Genes: CRR1 [AT5G52100] or AT3G59890 or AT2G44040 Closed in the default model.